# Cardiolipin Biosynthesis CL(i-13:0/14:0/i-19:0/24:0) (SMP0677641)

Organism: Rattus norvegicus
Category: Metabolite Pathway / Metabolic
Propagated by homology from SMP0231605

## Description
Cardiolipin (CL) is an important component of the inner mitochondrial membrane where it constitutes about 20% of the total lipid composition. It is essential for the optimal function of numerous enzymes that are involved in mitochondrial energy metabolism (Wikipedia). Cardiolipin biosynthesis occurs mainly in the mitochondria, but there also exists an alternative synthesis route for CDP-diacylglycerol that takes place in the endoplasmic reticulum. This second route may supplement this pathway. All membrane-localized enzymes are coloured dark green in the image. First, dihydroxyacetone phosphate (or glycerone phosphate) from glycolysis is used by the cytosolic enzyme glycerol-3-phosphate dehydrogenase [NAD(+)] to synthesize sn-glycerol 3-phosphate. Second, the mitochondrial outer membrane enzyme glycerol-3-phosphate acyltransferase esterifies an acyl-group to the sn-1 position of sn-glycerol 3-phosphate to form 1-acyl-sn-glycerol 3-phosphate (lysophosphatidic acid or LPA). Third, the enzyme 1-acyl-sn-glycerol-3-phosphate acyltransferase converts LPA into phosphatidic acid (PA or 1,2-diacyl-sn-glycerol 3-phosphate) by esterifying an acyl-group to the sn-2 position of the glycerol backbone. PA is then transferred to the inner mitochondrial membrane to continue cardiolipin synthesis. Fourth, magnesium-dependent phosphatidate cytidylyltransferase catalyzes the conversion of PA into CDP-diacylglycerol. Fifth, CDP-diacylglycerol--glycerol-3-phosphate 3-phosphatidyltransferase synthesizes phosphatidylglycerophosphate (PGP). Sixth, phosphatidylglycerophosphatase and protein-tyrosine phosphatase dephosphorylates PGP to form phosphatidylglycerol (PG). Last, cardiolipin synthase catalyzes the synthesis of cardiolipin by transferring a phosphatidyl group from a second CDP-diacylglycerol to PG. It requires a divalent metal cation cofactor.

## References
PMID 15057822, PMID 22673903, PMID 15489334, PMID 15632090